Monobactam biosynthesis - Klebsiella pneumoniae PMK1
KEGG pathway kpx00261
Organism: Klebsiella pneumoniae PMK1 (Prokaryotes > Bacteria > Enterobacteria > Klebsiella)
Derived from the reference map by orthology, which does not show that the pathway is active here.
Class: Metabolism > Biosynthesis of other secondary metabolites

Monobactams are beta-lactam antibiotics containing a monocyclic beta-lactam nucleus, which is structurally different from penicillin and cephalosporin core structures with another fused ring. This diagram shows biosynthesis of nocardicin A, a naturally occurring monobactam, via the pentapeptide formed by condensation of L-4-hydroxyphenylglycine (L-pHPG), L-arginine and L-serine. Other naturally occurring monobactams are also shown but the biosynthetic pathway is not yet fully characterized. Sulfazecin and other 3-aminomonobactamic acid derivatives are derived from serine or threonine, and tabtoxinine-beta-lactam is a phytotoxin. Aztreonam, a synthetic monobactam originally isolated as SQ 26,180 from Chromobacterium violaceum, is the first clinically used monobactam.

Reactions:
- L-Aspartate => 4-Phospho-L-aspartate. ATP + L-Aspartate <=> ADP + 4-Phospho-L-aspartate (R00480, EC 2.7.2.4). Catalysed by aspartate kinase: lysC (PMK1_01886); bifunctional aspartokinase / homoserine dehydrogenase 1: thrA (PMK1_02321); bifunctional aspartokinase / homoserine dehydrogenase 2: metL (PMK1_01724).
- Sulfate => Adenylyl sulfate. ATP + Sulfate <=> Diphosphate + Adenylyl sulfate (R00529, EC 2.7.7.4). Catalysed by sulfate adenylyltransferase subunit 1: cysN (PMK1_00594); sulfate adenylyltransferase subunit 2: cysD (PMK1_00595).
- Pyruvate + L-Aspartate 4-semialdehyde => (2S,4S)-4-Hydroxy-2,3,4,5-tetrahydrodipicolinate. L-Aspartate 4-semialdehyde + Pyruvate <=> (2S,4S)-4-Hydroxy-2,3,4,5-tetrahydrodipicolinate + H2O (R10147, EC 4.3.3.7). Catalysed by 4-hydroxy-tetrahydrodipicolinate synthase: dapA_1 (PMK1_00309), dapA_2 (PMK1_03956), dapA_3 (PMK1_04768).
- (2S,4S)-4-Hydroxy-2,3,4,5-tetrahydrodipicolinate => 2,3,4,5-Tetrahydrodipicolinate. 2,3,4,5-Tetrahydrodipicolinate + NAD+ + H2O <=> (2S,4S)-4-Hydroxy-2,3,4,5-tetrahydrodipicolinate + NADH + H+ (R04198, EC 1.17.1.8). Catalysed by 4-hydroxy-tetrahydrodipicolinate reductase: dapB (PMK1_02347).
- (2S,4S)-4-Hydroxy-2,3,4,5-tetrahydrodipicolinate => 2,3,4,5-Tetrahydrodipicolinate. 2,3,4,5-Tetrahydrodipicolinate + NADP+ + H2O <=> (2S,4S)-4-Hydroxy-2,3,4,5-tetrahydrodipicolinate + NADPH + H+ (R04199, EC 1.17.1.8). Catalysed by 4-hydroxy-tetrahydrodipicolinate reductase: dapB.

Other genes on the map:
- asd_1 (PMK1_01302): Aspartate-semialdehyde dehydrogenase [K00133; EC 1.2.1.11]
- asd_2 (PMK1_04114): Aspartate-semialdehyde dehydrogenase [K00133; EC 1.2.1.11]

Compounds on the reference map, across all species:
S-Adenosyl-L-methionine; Pyruvate; L-Aspartate; Sulfate; L-Arginine; L-Serine; L-Tyrosine; L-Threonine; Adenylyl sulfate; L-Aspartate 4-semialdehyde; Isonocardicin A; 3-(4-Hydroxyphenyl)pyruvate; Nocardicin E; Nocardicin A; 4-Phospho-L-aspartate; (S)-4-Hydroxymandelate; 4-Hydroxyphenylglyoxylate; 2,3,4,5-Tetrahydrodipicolinate; N-Acetyl-L-2-amino-6-oxopimelate; L-4-Hydroxyphenylglycine; SQ 26180; Nocardicin C; Isonocardicin C; Nocardicin G; (2S,4S)-4-Hydroxy-2,3,4,5-tetrahydrodipicolinate; C20911; C20912; C20913; C20914; C20915; C20916; Tabtoxin; Tabtoxinine-beta-lactam; Isotabtoxin; Tabtoxinine-delta-lactam; N1-Acetyl-tabtoxinine-beta-lactam; Sulfazecin; MM 42842; 3alpha-Hydroxy-3-aminoacylmonobactamic acid

Related pathways:
- Alanine, aspartate and glutamate metabolism; Glycine, serine and threonine metabolism; Lysine biosynthesis; Phenylalanine, tyrosine and tryptophan biosynthesis
